Faecimonas_sp017886705_corn_gapFilled_adapted (ParkinsonLab/Chicken_microbiome): 4-chlorocatechol degradation
Organism: an organism or community that the file does not name
3 reactions and 1 gene.

- H+ + NADH + Maleylacetate → NAD + 3-Oxoadipate in the cytosol. 3-oxoadipate:NAD+ oxidoreductase (EC 1.3.1.32), encoded by k141_131_7979_9397. KEGG R02988; MetaNetX MNXR107871.
- H+ + NADPH + Maleylacetate → NADP + 3-Oxoadipate in the cytosol. 3-oxoadipate:NADP+ oxidoreductase (EC 1.3.1.32), encoded by k141_131_7979_9397. KEGG R02989; MetaNetX MNXR107872.
- H+ + NADH + 5-Methylmaleylacetate → NAD + 2-Methyl-3-oxoadipate in the cytosol. maleylacetate reductase (EC 1.3.1.32), encoded by k141_131_7979_9397.